Dioxin degradation - Rhodococcus sp. PAMC28707
KEGG pathway rhpc00621
Organism: Rhodococcus sp. PAMC28707 (Prokaryotes > Bacteria > Actinomycetota > Rhodococcus)
Derived from the reference map by orthology, which does not show that the pathway is active here.
Only part of this genome's gene assignments is listed here.
Class: Metabolism > Xenobiotics biodegradation and metabolism

Reactions:
- 4-Hydroxy-2-oxopentanoate => Pyruvate + Acetaldehyde. Acetaldehyde + Pyruvate <=> 4-Hydroxy-2-oxopentanoate (R00750, EC 4.1.3.39). Catalysed by 4-hydroxy 2-oxovalerate aldolase: dmpG (E5720_07445).
